carveme_com (YunliEricHsieh/IMIC): Reactions with no subsystem (part 47 of 64)
Organism: an organism or community that the file does not name
20797 reactions and 10497 genes.

reaction | equation | compartment | EC | gene rule | PMID
MNXR145984_e6 | Phosphatidylglycerophosphate (dioctadecanoyl, n-C18:0) + H2O → Phosphatidylglycerol (dioctadecanoyl, n-C18:0) + Phosphate | extracellular space | - | HLX48_RS08475 or HLX48_RS10685 | -
MNXR102567_e6 | Phosphatidylglycerophosphate (dioctadec-11-enoyl, n-C18:1) + H2O → Phosphatidylglycerol (dioctadec-11-enoyl, n-C18:1) + Phosphate | extracellular space | - | HLX48_RS13985 | -
MNXR102975_e6 | H2O + MNXM733473 → H+ + MNXM34809 + MNXM314 | extracellular space | - | HLX48_RS05305 | -
MNXR102977_e6 | H2O + MNXM32178 → H+ + MNXM34810 + MNXM108 | extracellular space | - | HLX48_RS05305 | -
MNXR102978_e6 | Phosphatidylethanolamine (dihexadec-9enoyl, n-C16:1) + H2O → H+ + Hexadecenoate (n-C16:1) + 2-Acyl-sn-glycero-3-phosphoethanolamine (n-C16:1) | extracellular space | - | HLX48_RS05305 | -
MNXR146078_e6 | H2O + MNXM733922 → H+ + MNXM34811 + MNXM236 | extracellular space | - | HLX48_RS05305 | -
MNXR102980_e6 | H2O + MNXM2150 → H+ + MNXM3449 + MNXM1107708 | extracellular space | - | HLX48_RS05305 | -
MNXR102996_e6 | Phosphatidylethanolamine (didodecanoyl, n-C12:0) + H2O → H+ + Dodecanoate (n-C12:0) + MNXM32692 | extracellular space | - | HLX48_RS05305 | -
MNXR102998_e6 | Phosphatidylethanolamine (ditetradec-7-enoyl, n-C14:1) + H2O → H+ + Tetradecenoate (n-C14:1) + MNXM6599 | extracellular space | - | HLX48_RS05305 | -
MNXR103000_e6 | Phosphatidylethanolamine (dihexadec-9enoyl, n-C16:1) + H2O → H+ + Hexadecenoate (n-C16:1) + MNXM6601 | extracellular space | - | HLX48_RS12500 | -
MNXR188834_c6 | H2O + MNXM1104119 → MNXM1105760 + MNXM733066 | cytosol_6 | - | HLX48_RS12545 or (HLX48_RS12540 and HLX48_RS12545) | -
MNXR146446_c6 | H2O + MNXM725918 → MNXM9 + MNXM1104180 | cytosol_6 | - | HLX48_RS01130 or HLX48_RS01590 or HLX48_RS04615 or HLX48_RS08905 | -
MNXR189862_c6 | H2O + MNXM1104180 → MNXM1105810 + MNXM1137670 | cytosol_6 | - | HLX48_RS07740 or HLX48_RS11695 or (HLX48_RS07740 and HLX48_RS11695) | -
MNXR104901_c6 | H2O + MNXM730135 → MNXM1 + MNXM1104899 + MNXM962 | cytosol_6 | - | HLX48_RS03115 | -
MNXR154116_c12 | H2O + MNXM728642 → 2 MNXM1 + MNXM1105858 + MNXM1137670 | cytosol_12 | - | HLV32_RS05545 | -
MNXR95153_c12 | MNXM733515 → MNXM1093344 | cytosol_12 | - | HLV32_RS00960 and HLV32_RS00955 | -
MNXR190490_c12 | H2O + MNXM2806 → MNXM1105858 + MNXM376 | cytosol_12 | - | HLV32_RS09245 | -
MNXR109344_c12 | H2O + MNXM2806 → MNXM1105856 + MNXM376 | cytosol_12 | - | HLV32_RS04590 | -
MNXR152897_c12 | H2O + MNXM739017 → MNXM59271 + MNXM3060 | cytosol_12 | - | HLV32_RS07060 | -
MNXR190619_c12 | H2O + MNXM3060 → MNXM1105935 + MNXM90585 | cytosol_12 | - | HLV32_RS00865 | -
MNXR192670_c12 | H2O + MNXM59271 → MNXM1105731 + MNXM1107671 | cytosol_12 | - | HLV32_RS04360 | -
MNXR152899_c12 | H2O + MNXM739017 → MNXM1105731 + MNXM63489 | cytosol_12 | - | HLV32_RS07060 | -
MNXR152895_c12 | H2O + MNXM63489 → MNXM1105935 + MNXM734072 | cytosol_12 | - | HLV32_RS10465 | -
MNXR152961_c12 | H2O + MNXM734072 → MNXM1107671 + MNXM90585 | cytosol_12 | - | HLV32_RS00360 | -
MNXR152901_c12 | H2O + MNXM739017 → MNXM1105935 + MNXM737948 | cytosol_12 | - | HLV32_RS00245 or HLV32_RS06430 | -
MNXR152965_c12 | H2O + MNXM737948 → MNXM1105731 + MNXM734072 | cytosol_12 | - | HLV32_RS00360 | -
MNXR95815_c12 | H2O + MNXM4428 → MNXM729302 + MNXM26 | cytosol_12 | - | HLV32_RS00190 or HLV32_RS00360 | -
MNXR137142_c12 | H2O + MNXM8670 → MNXM1 + MNXM29 + MNXM114 | cytosol_12 | - | HLV32_RS00160 | -
MNXR154648_c12 | H2O + MNXM1094047 → MNXM741173 + MNXM114 + MNXM1107769 | cytosol_12 | - | - | -
MNXR154649_c12 | H2O + MNXM1093318 → MNXM29 + MNXM741173 + MNXM1106164 | cytosol_12 | - | HLV32_RS11625 | -
MNXR154650_c12 | H2O + MNXM1093069 → 2 MNXM29 + MNXM37 | cytosol_12 | - | HLV32_RS01940 | -
MNXR154651_c12 | H2O + MNXM1094117 → MNXM29 + MNXM741173 + MNXM737787 | cytosol_12 | - | HLV32_RS01935 | -
MNXR151645_c12 | H2O + MNXM733261 → MNXM1 + MNXM1170 | cytosol_12 | - | HLV32_RS06770 | -
MNXR151156_c12 | H2O + MNXM1107797 → MNXM1105858 + MNXM1137670 | cytosol_12 | - | HLV32_RS11615 | -
MNXR152136_e12 | H2O + MNXM730508 → D-Glucose + MNXM729800 | extracellular space | - | - | -
MNXR96248_e12 | H2O + MNXM10816 → D-Glucose + MNXM729800 | extracellular space | - | HLV32_RS02660 | -
MNXR96704_c12 | H2O + MNXM1547 → MNXM1 + MNXM90 + MNXM58 | cytosol_12 | - | - | -
MNXR151670_e12 | Thiosulfate + Hydrogen cyanide → H+ + Thiocyanate + Sulfite | extracellular space | - | HLV32_RS08260 | -
MNXR156131_c12 | H2O + MNXM1101175 → MNXM1092492 | cytosol_12 | - | - | -
MNXR154161_c12 | H2O + MNXM1092492 → MNXM1 + MNXM26 + MNXM840 | cytosol_12 | - | HLV32_RS00960 and HLV32_RS00955 | -
MNXR190984_c12 | H2O + MNXM1104283 → MNXM1 + MNXM314 + MNXM727276 | cytosol_12 | - | HLV32_RS02420 or HLV32_RS04475 | -
MNXR99130_c12 | H2O + MNXM2290 → MNXM1 + MNXM1107981 + MNXM727276 | cytosol_12 | - | HLV32_RS04475 or HLV32_RS04770 or HLV32_RS11730 or HLV32_RS11725 | -
MNXR190986_c12 | H2O + MNXM1106160 → MNXM1 + MNXM108 + MNXM727276 | cytosol_12 | - | HLV32_RS00305 or HLV32_RS04765 or HLV32_RS04770 or HLV32_RS05310 or HLV32_RS08645 | -
MNXR151192_c12 | H2O + MNXM1106135 → MNXM1 + MNXM1107900 + MNXM727276 | cytosol_12 | - | - | -
MNXR190988_c12 | H2O + MNXM1104352 → MNXM1 + MNXM236 + MNXM727276 | cytosol_12 | - | HLV32_RS03775 and HLV32_RS09595 | -
MNXR153570_c12 | H2O + MNXM725918 → MNXM1105858 + MNXM1105810 | cytosol_12 | - | HLV32_RS06025 | -
MNXR99957_c12 | MNXM1734 → H2O + MNXM1627 | cytosol_12 | - | HLV32_RS06480 | -
MNXR153745_c12 | MNXM112 → MNXM1108175 | cytosol_12 | - | HLV32_RS10915 | -
MNXR145021_c12 | MNXM738130 → MNXM8348 | cytosol_12 | - | - | -
MNXR100410_e12 | H2O + MNXM367 → H+ + Glycerol 3-phosphate + Choline | extracellular space | - | - | -
MNXR145114_c12 | H2O + MNXM1106082 → MNXM1 + MNXM66 + MNXM218 | cytosol_12 | - | none (spontaneous) | -
MNXR145117_e12 | H2O + MNXM741693 → H+ + Glycerol 3-phosphate + L-Serine | extracellular space | - | none (spontaneous) | -
MNXR100413_c12 | H2O + MNXM1106891 → MNXM1 + MNXM89612 + MNXM66 | cytosol_12 | - | HLV32_RS06650 (can also be spontaneous) | -
MNXR189644_e12 | H2O + MNXM1517 → H+ + Myo-Inositol + Glycerol 3-phosphate | extracellular space | - | HLV32_RS08725 (can also be spontaneous) | -
MNXR145403_e12 | Lactose + H2O → D-Galactose + D-Glucose | extracellular space | - | - | -
MNXR151709_c12 | MNXM4641 → MNXM727819 | cytosol_12 | - | - | -
MNXR145536_c12 | H2O + MNXM734566 → MNXM732052 + MNXM1105857 | cytosol_12 | - | - | -
MNXR145560_e12 | Two linked disacharide pentapeptide murein units (uncrosslinked, middle of chain) → D-Alanine + Two disacharide linked murein units, pentapeptide crosslinked tetrapeptide (A2pm->D-ala) (middle of chain) | extracellular space | - | HLV32_RS08490 | -
MNXR152188_e12 | Two linked disacharide pentapeptide murein units (uncrosslinked, middle of chain) → D-Alanyl-D-alanine + Two disacharide linked murein units, pentapeptide corsslinked tripeptide (A2pm->A2pm) (middle of chain) | extracellular space | - | HLV32_RS08490 | -
MNXR145562_e12 | Two linked disacharide pentapeptide murein units (uncrosslinked, middle of chain) + H2O → D-Alanine + MNXM738657 | extracellular space | - | HLV32_RS00010 or HLV32_RS08555 | -
MNXR145628_c12 | 2 H2O + MNXM737241 → 2 MNXM1137670 | cytosol_12 | - | - | -
MNXR102543_c12 | H2O + MNXM2074 → MNXM9 + MNXM222 | cytosol_12 | - | - | -
MNXR102560_e12 | Phosphatidylglycerophosphate (didodecanoyl, n-C12:0) + H2O → Phosphatidylglycerol (didodecanoyl, n-C12:0) + Phosphate | extracellular space | - | - | -
MNXR102561_e12 | Phosphatidylglycerophosphate (ditetradecanoyl, n-C14:0) + H2O → Phosphatidylglycerol (ditetradecanoyl, n-C14:0) + Phosphate | extracellular space | - | - | -
MNXR102562_e12 | H2O + MNXM5271 → Phosphatidylglycerol (ditetradec-7-enoyl, n-C14:1) + Phosphate | extracellular space | - | - | -
MNXR145980_e12 | Phosphatidylglycerophosphate (dihexadecanoyl, n-C16:0) + H2O → Phosphatidylglycerol (dihexadecanoyl, n-C16:0) + Phosphate | extracellular space | - | - | -
MNXR145982_e12 | Phosphatidylglycerophosphate (dihexadec-9-enoyl, n-C16:1) + H2O → Phosphatidylglycerol (dihexadec-9-enoyl, n-C16:1) + Phosphate | extracellular space | - | - | -
MNXR145984_e12 | Phosphatidylglycerophosphate (dioctadecanoyl, n-C18:0) + H2O → Phosphatidylglycerol (dioctadecanoyl, n-C18:0) + Phosphate | extracellular space | - | - | -
MNXR102567_e12 | Phosphatidylglycerophosphate (dioctadec-11-enoyl, n-C18:1) + H2O → Phosphatidylglycerol (dioctadec-11-enoyl, n-C18:1) + Phosphate | extracellular space | - | - | -
MNXR102974_e12 | Phosphatidylethanolamine (didodecanoyl, n-C12:0) + H2O → H+ + 2-Acyl-sn-glycero-3-phosphoethanolamine (n-C12:0) + Dodecanoate (n-C12:0) | extracellular space | - | HLV32_RS08340 | -
MNXR102976_e12 | Phosphatidylethanolamine (ditetradec-7-enoyl, n-C14:1) + H2O → H+ + Tetradecenoate (n-C14:1) + 2-Acyl-sn-glycero-3-phosphoethanolamine (n-C14:1) | extracellular space | - | HLV32_RS09285 | -
MNXR102978_e12 | Phosphatidylethanolamine (dihexadec-9enoyl, n-C16:1) + H2O → H+ + Hexadecenoate (n-C16:1) + 2-Acyl-sn-glycero-3-phosphoethanolamine (n-C16:1) | extracellular space | - | HLV32_RS07750 and HLV32_RS07755 and HLV32_RS07715 and HLV32_RS07740 and HLV32_RS07745 | -
MNXR143330_c12 | H2O + MNXM1108339 → MNXM1105810 + MNXM1103964 | cytosol_12 | - | HLV32_RS00465 or HLV32_RS00460 or HLV32_RS08840 | -
MNXR189862_c12 | H2O + MNXM1104180 → MNXM1137670 + MNXM1105810 | cytosol_12 | - | HLV32_RS01170 | -
MNXR104718_c12 | MNXM737997 → H2O + MNXM46 | cytosol_12 | - | HLV32_RS06530 | -
MNXR104901_c12 | H2O + MNXM730135 → MNXM1 + MNXM1104899 + MNXM962 | cytosol_12 | - | HLV32_RS00270 | -
MNXR146667_e12 | H2O + MNXM1137672 → H+ + Phosphate + MNXM733031 | extracellular space | - | - | -
MNXR192670_c7 | H2O + MNXM59271 → MNXM1107671 + MNXM1105731 | cytosol_7 | - | HLX49_RS12500 | -
MNXR190644_c7 | MNXM3 + 2 MNXM1105731 → MNXM1 + MNXM9 + MNXM40333 + MNXM1104679 | cytosol_7 | - | HLX49_RS02825 | -
MNXR146695_c7 | MNXM3 + MNXM1104679 + MNXM1446 → MNXM1 + MNXM9 + MNXM40333 + MNXM732166 | cytosol_7 | - | HLX49_RS10100 | -
MNXR136143_c7 | 2 MNXM1 + 2 MNXM1104899 + 2 MNXM734590 + MNXM735438 + 2 MNXM9 → 2 MNXM1105983 + 2 H2O | cytosol_7 | - | - | -
MNXR136160_c7 | MNXM1105983 + H2O + MNXM3 + MNXM13 → 2 MNXM1 + MNXM9 + MNXM40333 + MNXM737371 | cytosol_7 | - | (HLX49_RS00320 and HLX49_RS01070 and HLX49_RS14705) or (HLX49_RS00320 and HLX49_RS01080 and HLX49_RS01070 and HLX49_RS14705) | -
MNXR113445_c7_r | 3 MNXM1 + 3 MNXM1102167 + MNXM289 → 3 MNXM1102072 + MNXM29 | cytosol_7 | - | HLX49_RS03350 | -
MNXR190583_c7 | MNXM1 + MNXM1102072 → MNXM13 + MNXM1103325 | cytosol_7 | - | HLX49_RS01140 or HLX49_RS06785 or HLX49_RS13425 or HLX49_RS16410 | -
MNXR190686_c7 | MNXM1103325 + MNXM118 → MNXM1 + MNXM1101977 + MNXM124 | cytosol_7 | - | HLX49_RS05990 | -
MNXR191995_c7 | H2O + MNXM1101977 → MNXM168 + MNXM729972 | cytosol_7 | - | HLX49_RS14245 | -
MNXR152871_c7 | MNXM1 + H2O + MNXM168 → MNXM729302 + MNXM732487 | cytosol_7 | - | HLX49_RS10545 | -
MNXR152986_c7 | MNXM337 + MNXM729302 → MNXM1 + H2O + MNXM23 + MNXM188 | cytosol_7 | - | - | -
MNXR190678_c7 | MNXM1104453 + MNXM188 → MNXM11 + MNXM1489 | cytosol_7 | - | HLX49_RS09705 | -
MNXR184414_c7_r | 11 MNXM1 + H2O + MNXM727041 + 11 MNXM11 + 11 MNXM728294 → MNXM1106164 + 2 MNXM12420 + 2 MNXM142 + 2 MNXM737787 + MNXM739527 + MNXM741173 + MNXM76 + MNXM840 + 11 MNXM3 | cytosol_7 | - | HLX49_RS00200 | -
MNXR175924_c7 | MNXM1106164 + 2 MNXM12420 + 2 MNXM142 + 2 MNXM737787 + MNXM739527 + MNXM741173 + MNXM76 + MNXM840 → 12 H2O + MNXM727041 | cytosol_7 | - | HLX49_RS07480 or HLX49_RS10085 | -
MNXR188327_c7 | MNXM1 + MNXM1106164 → MNXM13 + MNXM943 | cytosol_7 | - | HLX49_RS01585 | -
MNXR153145_c7 | MNXM3 + MNXM13 + MNXM729302 → 2 MNXM1 + MNXM40333 + MNXM138 | cytosol_7 | - | - | -
MNXR192558_c7 | MNXM1108206 + MNXM138 → MNXM1 + MNXM9 + MNXM465 | cytosol_7 | - | - | -
MNXR94691_c7 | MNXM1 + MNXM10 + MNXM1526 → MNXM2861 + MNXM8 | cytosol_7 | - | - | -
MNXR94691_c7_r | MNXM2861 + MNXM8 → MNXM1 + MNXM10 + MNXM1526 | cytosol_7 | - | - | -
MNXR153859_c7 | MNXM1 + MNXM10 + MNXM732866 → MNXM8 + MNXM1091697 | cytosol_7 | - | HLX49_RS06835 | -
MNXR153859_c7_r | MNXM8 + MNXM1091697 → MNXM1 + MNXM10 + MNXM732866 | cytosol_7 | - | HLX49_RS12730 | -
MNXR153861_c7 | MNXM1 + MNXM10 + MNXM1103447 → MNXM8 + MNXM1091698 | cytosol_7 | - | HLX49_RS12730 | -
MNXR153861_c7_r | MNXM8 + MNXM1091698 → MNXM1 + MNXM10 + MNXM1103447 | cytosol_7 | - | HLX49_RS12730 | -
MNXR154160_c7 | MNXM1 + MNXM1104266 + MNXM10 + MNXM75 → MNXM727276 + MNXM8 + MNXM1137654 | cytosol_7 | - | HLX49_RS04360 or HLX49_RS12500 | -
MNXR154160_c7_r | MNXM727276 + MNXM8 + MNXM1137654 → MNXM1 + MNXM1104266 + MNXM10 + MNXM75 | cytosol_7 | - | - | -
MNXR154175_c7 | MNXM10 + MNXM473 → MNXM8 + MNXM1093929 | cytosol_7 | - | HLX49_RS06195 or HLX49_RS12975 or HLX49_RS14525 or HLX49_RS15345 or HLX49_RS16110 | -
MNXR154175_c7_r | MNXM8 + MNXM1093929 → MNXM10 + MNXM473 | cytosol_7 | - | - | -
MNXR152811_c7 | MNXM1 + MNXM10 + MNXM1104270 → MNXM8 + MNXM1104300 | cytosol_7 | - | HLX49_RS09500 or HLX49_RS09495 | -
MNXR152737_c7 | MNXM1104266 + MNXM1104300 → MNXM727276 + MNXM1104699 | cytosol_7 | - | none (spontaneous) | -
MNXR152737_c7_r | MNXM727276 + MNXM1104699 → MNXM1104266 + MNXM1104300 | cytosol_7 | - | none (spontaneous) | -
MNXR190492_c7 | MNXM1104266 + MNXM729595 → MNXM1103802 + MNXM26 | cytosol_7 | - | - | -
MNXR145158_c7 | MNXM1 + MNXM10 + MNXM1103802 → MNXM8 + MNXM726352 | cytosol_7 | - | HLX49_RS10365 | -
MNXR147975_c7 | MNXM726352 → H2O + MNXM1104270 | cytosol_7 | - | HLX49_RS03050 or HLX49_RS07305 or HLX49_RS08410 | -
MNXR173817_c7 | MNXM1 + MNXM738702 + MNXM1104270 → MNXM5 + MNXM1104300 | cytosol_7 | - | HLX49_RS13230 and HLX49_RS13240 | -
MNXR192394_c7 | MNXM1105936 + MNXM1104300 → MNXM1105762 + MNXM1104270 | cytosol_7 | - | - | -
MNXR192124_c7_r | H2O + MNXM1104270 → MNXM1105912 | cytosol_7 | - | - | -
MNXR192124_c7 | MNXM1105912 → H2O + MNXM1104270 | cytosol_7 | - | - | -
MNXR147975_c7_r | H2O + MNXM1104270 → MNXM726352 | cytosol_7 | - | HLX49_RS03050 or HLX49_RS07305 or HLX49_RS08410 | -
MNXR145158_c7_r | MNXM8 + MNXM726352 → MNXM1 + MNXM10 + MNXM1103802 | cytosol_7 | - | HLX49_RS16295 | -
MNXR151211_c7 | MNXM1 + MNXM10 + MNXM1104717 → MNXM8 + MNXM1103616 | cytosol_7 | - | HLX49_RS09500 or HLX49_RS09495 | -
MNXR192172_c7 | MNXM1105936 + MNXM1103616 → MNXM1105762 + MNXM1104717 | cytosol_7 | - | HLX49_RS09500 or HLX49_RS09495 | -
MNXR192172_c7_r | MNXM1105762 + MNXM1104717 → MNXM1105936 + MNXM1103616 | cytosol_7 | - | HLX49_RS09500 or HLX49_RS09495 | -
MNXR151211_c7_r | MNXM8 + MNXM1103616 → MNXM1 + MNXM10 + MNXM1104717 | cytosol_7 | - | HLX49_RS09500 or HLX49_RS09495 | -
MNXR95709_c7 | MNXM1 + MNXM10 + MNXM435 → MNXM8 + MNXM89612 | cytosol_7 | - | HLX49_RS11485 or HLX49_RS12950 or HLX49_RS14525 or HLX49_RS15345 | -
MNXR100326_c7 | MNXM8 + MNXM89612 → MNXM1 + MNXM10 + MNXM460 | cytosol_7 | - | HLX49_RS05375 | -
MNXR95725_c7 | MNXM1 + MNXM10 + MNXM75 → MNXM8 + MNXM1108092 | cytosol_7 | - | HLX49_RS12975 | -
MNXR95726_c7 | MNXM5 + MNXM1108092 → MNXM1 + MNXM738702 + MNXM75 | cytosol_7 | - | HLX49_RS12975 | -
MNXR123302_c7 | MNXM1 + MNXM738702 + MNXM1526 → MNXM5 + MNXM2861 | cytosol_7 | - | - | -
MNXR123302_c7_r | MNXM5 + MNXM2861 → MNXM1 + MNXM738702 + MNXM1526 | cytosol_7 | - | HLX49_RS06835 | -
MNXR153794_c7 | MNXM1 + MNXM738702 + MNXM732880 → MNXM5 + MNXM2861 | cytosol_7 | - | - | -
MNXR153794_c7_r | MNXM5 + MNXM2861 → MNXM1 + MNXM738702 + MNXM732880 | cytosol_7 | - | HLX49_RS12730 | -
MNXR151575_c7 | MNXM1 + MNXM20 + MNXM799 → MNXM13 + MNXM23 + MNXM727527 | cytosol_7 | - | HLX49_RS03045 or HLX49_RS13080 | -
MNXR97180_c7 | MNXM3 + MNXM13 + MNXM1140 → 3 MNXM1 + MNXM9 + MNXM40333 + MNXM1020 | cytosol_7 | - | HLX49_RS09910 | -
MNXR138148_c7 | MNXM1020 + 2 MNXM1107418 → MNXM124865 + MNXM304 | cytosol_7 | - | HLX49_RS15910 | -
MNXR152923_c7 | MNXM124865 + MNXM739518 → MNXM1 + MNXM26 + MNXM123 | cytosol_7 | - | HLX49_RS01070 or (HLX49_RS00320 and HLX49_RS01070 and HLX49_RS14705) or (HLX49_RS11005 and HLX49_RS14695 and HLX49_RS14710) or (HLX49_RS00320 and HLX49_RS01080 and HLX49_RS01070 and HLX49_RS14705) or (HLX49_RS02295 and HLX49_RS02300 and HLX49_RS14705 and HLX49_RS14695) or (HLX49_RS02295 and HLX49_RS14705 and HLX49_RS14695 and HLX49_RS14710) | -
MNXR188219_c7 | MNXM1102072 + MNXM123 → MNXM1 + MNXM1102167 + MNXM738804 | cytosol_7 | - | HLX49_RS00060 | -
MNXR152915_c7 | H2O + MNXM1102167 → MNXM168 + MNXM731817 | cytosol_7 | - | HLX49_RS15485 or (HLX49_RS07150 and HLX49_RS07155 and HLX49_RS16735) | -
MNXR190607_c7 | MNXM168 + MNXM1104453 → MNXM11 + MNXM728294 | cytosol_7 | - | HLX49_RS03325 or HLX49_RS12750 or (HLX49_RS03315 and HLX49_RS03325) | -
MNXR188600_c7 | MNXM11 + MNXM1103557 → MNXM1104453 + MNXM235 | cytosol_7 | - | HLX49_RS00710 | -
MNXR153056_c7 | MNXM3 + MNXM1104453 → MNXM11 + MNXM728132 | cytosol_7 | - | HLX49_RS06190 | -
MNXR145285_c7 | H2O + MNXM11 → MNXM1 + 2 MNXM9 | cytosol_7 | - | HLX49_RS13760 | -
MNXR151587_c7 | MNXM1 + MNXM23 + MNXM159 → MNXM13 + MNXM726902 | cytosol_7 | - | HLX49_RS10345 | -
MNXR100482_c7 | H2O + MNXM13 → MNXM1 + MNXM60 | cytosol_7 | - | HLX49_RS07470 | -
MNXR146819_c7 | MNXM1 + 2 MNXM23 → MNXM1103847 + MNXM13 | cytosol_7 | - | HLX49_RS09185 or (HLX49_RS07090 and HLX49_RS16390) | -
MNXR153855_c7 | MNXM1103847 → MNXM1091741 | cytosol_7 | - | - | -
MNXR159018_c7_r | MNXM1 + MNXM738702 + MNXM1091741 → MNXM5 + MNXM734 | cytosol_7 | - | HLX49_RS10145 or HLX49_RS16545 | -
MNXR179332_c7 | 7 MNXM9 + MNXM108 + 7 MNXM40333 + 14 MNXM5 + 8 MNXM727276 → 6 MNXM1 + H2O + 8 MNXM1104266 + 7 MNXM3 + 14 MNXM738702 | cytosol_7 | - | HLX49_RS03350 | -
MNXR190494_c7 | 2 MNXM1104266 → MNXM727276 + MNXM1103802 | cytosol_7 | - | HLX49_RS03095 or HLX49_RS06735 | -
MNXR145223_c7 | H2O + MNXM1104266 + MNXM1103802 → MNXM1 + MNXM727276 + MNXM1104235 | cytosol_7 | - | HLX49_RS16295 | -
MNXR145225_c7 | MNXM1104235 → MNXM1104266 + MNXM729595 | cytosol_7 | - | HLX49_RS14115 | -
MNXR190501_c7 | MNXM1104266 + MNXM1093479 → MNXM727276 + MNXM1104685 | cytosol_7 | - | HLX49_RS09775 or HLX49_RS16315 or (HLX49_RS05300 and HLX49_RS05305 and HLX49_RS16315 and HLX49_RS16320) | -
MNXR190501_c7_r | MNXM727276 + MNXM1104685 → MNXM1104266 + MNXM1093479 | cytosol_7 | - | - | -
MNXR152814_c7 | MNXM8 + MNXM1093479 → MNXM1 + MNXM10 + MNXM1106007 | cytosol_7 | - | HLX49_RS00850 or HLX49_RS07000 | -
MNXR95727_c7 | MNXM1 + MNXM821 + MNXM10 → MNXM8 + MNXM6396 | cytosol_7 | - | HLX49_RS06010 or HLX49_RS06195 or HLX49_RS12975 or HLX49_RS14525 or HLX49_RS15345 or HLX49_RS16110 | -
MNXR95727_c7_r | MNXM8 + MNXM6396 → MNXM1 + MNXM821 + MNXM10 | cytosol_7 | - | HLX49_RS05375 | -
MNXR95790_c7 | MNXM1 + MNXM10 + MNXM1744 → MNXM90191 + MNXM8 | cytosol_7 | - | HLX49_RS00505 | -
MNXR95004_c7 | H2O + MNXM8 + MNXM479 → 2 MNXM1 + MNXM10 + MNXM735208 | cytosol_7 | - | HLX49_RS06425 | -
MNXR134417_c7 | MNXM1 + MNXM10 + MNXM807 → MNXM8 + MNXM480 | cytosol_7 | - | none (spontaneous) | -
MNXR190690_c7 | H2O + MNXM1104266 + MNXM480 → MNXM727276 + MNXM1872 | cytosol_7 | - | - | -
MNXR95434_c7 | MNXM741173 + MNXM1872 → MNXM20 + MNXM164994 | cytosol_7 | - | HLX49_RS00260 | -
MNXR95477_c7 | H2O + MNXM164994 → MNXM26 + MNXM644 | cytosol_7 | - | HLX49_RS05590 | -
MNXR95269_c7 | MNXM3 + MNXM26 → MNXM40333 + MNXM280 | cytosol_7 | - | HLX49_RS04390 or HLX49_RS08955 | -
MNXR95427_c7 | H2O + MNXM280 → MNXM1 + MNXM9 + MNXM26 | cytosol_7 | - | HLX49_RS05225 | -
MNXR95272_c7 | MNXM1 + MNXM23 + MNXM256 → MNXM13 + MNXM148281 | cytosol_7 | - | HLX49_RS00850 or HLX49_RS07000 or HLX49_RS09500 or HLX49_RS09495 | -
MNXR103096_c7 | H2O + MNXM13 + MNXM73 → MNXM1 + MNXM9 + MNXM46 | cytosol_7 | - | HLX49_RS10750 | -
MNXR154212_c7 | 2 MNXM1 + MNXM23 + MNXM256 → MNXM13 + MNXM1091700 | cytosol_7 | - | HLX49_RS00850 or HLX49_RS08400 | -
MNXR154198_c7 | MNXM159 + MNXM1091700 → MNXM1 + MNXM726902 + MNXM256 | cytosol_7 | - | HLX49_RS10345 | -
MNXR95395_c7 | MNXM1 + MNXM9 + MNXM726234 → MNXM740692 + MNXM147470 | cytosol_7 | - | HLX49_RS07885 | -
MNXR95869_c7 | MNXM147470 + MNXM66 → MNXM1 + MNXM9 + MNXM1103432 | cytosol_7 | - | HLX49_RS10760 | -
MNXR95558_c7 | MNXM726234 + MNXM1103432 → MNXM740692 + MNXM90509 | cytosol_7 | - | - | -
MNXR95143_c7 | MNXM3 + MNXM1107900 + MNXM740692 → MNXM11 + MNXM728294 + MNXM89949 | cytosol_7 | - | - | -
MNXR103113_c7 | MNXM3 + MNXM11 → MNXM40333 + MNXM332 | cytosol_7 | - | - | -
MNXR103069_c7 | H2O + MNXM332 → MNXM1 + MNXM9 + MNXM11 | cytosol_7 | - | HLX49_RS11855 | -
MNXR144933_c7_r | MNXM11 + MNXM1104754 → MNXM1 + MNXM1101474 + MNXM1106067 | cytosol_7 | - | HLX49_RS15345 | -
MNXR190281_c7 | MNXM3 + MNXM729302 + MNXM1101474 → 2 MNXM1 + MNXM9 + MNXM40333 + MNXM1103718 | cytosol_7 | - | HLX49_RS06915 | -
MNXR190876_c7 | MNXM1 + MNXM90509 + MNXM1103718 → MNXM11 + MNXM4507 | cytosol_7 | - | none (spontaneous) | -
MNXR188491_c7_r | MNXM11 + MNXM1108016 → MNXM1 + MNXM1104453 + MNXM274 | cytosol_7 | - | - | -
MNXR188137_c7 | H2O + MNXM37 + MNXM1104453 → MNXM741173 + MNXM11 + MNXM1104549 | cytosol_7 | - | HLX49_RS11910 | -
MNXR188698_c7 | MNXM3 + MNXM29 + MNXM1104549 → MNXM1 + MNXM9 + MNXM40333 + MNXM1104522 | cytosol_7 | - | HLX49_RS02435 or (HLX49_RS02430 and HLX49_RS02435 and HLX49_RS02440) | -
MNXR165700_c7 | MNXM1102376 + MNXM1104522 → MNXM1 + MNXM1103936 + MNXM1094915 | cytosol_7 | - | HLX49_RS06990 and HLX49_RS08115 | -
MNXR165854_c7 | H2O + MNXM3 + MNXM37 + MNXM1094915 → 2 MNXM1 + MNXM9 + MNXM741173 + MNXM40333 + MNXM1094916 | cytosol_7 | - | HLX49_RS14020 | -
MNXR108734_c7 | MNXM3 + MNXM1094916 → MNXM1 + MNXM9 + MNXM1105983 + MNXM40333 | cytosol_7 | - | HLX49_RS10690 | -
MNXR95397_c7 | MNXM1 + MNXM9 + MNXM162426 → MNXM740692 + MNXM147614 | cytosol_7 | - | (HLX49_RS09935 and HLX49_RS09940 and HLX49_RS09930) or (HLX49_RS11470 and HLX49_RS11465 and HLX49_RS11475 and HLX49_RS15485) | -
MNXR95878_c7 | H2O + MNXM147614 → 2 MNXM1 + MNXM9 + MNXM1107981 | cytosol_7 | - | HLX49_RS00955 | -
MNXR94759_c7 | MNXM3 + MNXM3447 + MNXM1107981 → MNXM11 + MNXM728294 + MNXM3693 | cytosol_7 | - | - | -
MNXR188513_c7_r | MNXM11 + MNXM1103300 → MNXM1 + MNXM3 + MNXM1108016 | cytosol_7 | - | HLX49_RS00700 | -
MNXR188513_c7 | MNXM1 + MNXM3 + MNXM1108016 → MNXM11 + MNXM1103300 | cytosol_7 | - | HLX49_RS04835 | -
MNXR188487_c7 | MNXM3 + MNXM729302 + MNXM1103300 → MNXM1 + MNXM11 + MNXM728294 + MNXM8 | cytosol_7 | - | HLX49_RS12960 | -
MNXR102232_c7_r | MNXM11 + MNXM728294 + MNXM618 → MNXM727276 + MNXM3 + MNXM291 | cytosol_7 | - | HLX49_RS02210 | -
MNXR189251_c7 | MNXM1104266 + MNXM291 → MNXM26 + MNXM618 | cytosol_7 | - | HLX49_RS11070 | -
MNXR154356_c7 | MNXM3 + MNXM26 → MNXM11 + MNXM1092501 | cytosol_7 | - | HLX49_RS08170 | -
MNXR154162_c7 | MNXM727276 + MNXM1092501 → MNXM1104266 + MNXM728294 | cytosol_7 | - | HLX49_RS12500 | -
MNXR152738_c7 | MNXM1104266 + MNXM730252 → MNXM727276 + MNXM1104695 | cytosol_7 | - | HLX49_RS04395 | -
MNXR152738_c7_r | MNXM727276 + MNXM1104695 → MNXM1104266 + MNXM730252 | cytosol_7 | - | HLX49_RS05395 | -
MNXR95202_c7 | MNXM1104266 + MNXM164739 → MNXM727276 + MNXM1103776 | cytosol_7 | - | (HLX49_RS06935 and HLX49_RS07090) or (HLX49_RS01010 and HLX49_RS07090 and HLX49_RS16390) | -
MNXR95202_c7_r | MNXM727276 + MNXM1103776 → MNXM1104266 + MNXM164739 | cytosol_7 | - | HLX49_RS16750 | -
MNXR190515_c7 | MNXM1104266 + MNXM3 + MNXM60 → MNXM1 + MNXM9 + MNXM40333 + MNXM1106093 | cytosol_7 | - | HLX49_RS05395 | -
MNXR188301_c7 | 23 MNXM1 + MNXM1104266 + 16 MNXM738702 + 8 MNXM1106093 → 7 H2O + 16 MNXM5 + 9 MNXM727276 + MNXM236 + 8 MNXM13 | cytosol_7 | - | HLX49_RS06890 | -
MNXR151575_c7_r | MNXM13 + MNXM23 + MNXM727527 → MNXM1 + MNXM20 + MNXM799 | cytosol_7 | - | HLX49_RS16110 | -
MNXR95711_c7 | MNXM1 + MNXM738702 + MNXM435 → MNXM5 + MNXM89612 | cytosol_7 | - | HLX49_RS12975 | -
MNXR94991_c7 | H2O + MNXM5 + MNXM422 → 2 MNXM1 + MNXM738702 + MNXM192 | cytosol_7 | - | HLX49_RS14115 | -
MNXR94991_c7_r | 2 MNXM1 + MNXM738702 + MNXM192 → H2O + MNXM5 + MNXM422 | cytosol_7 | - | HLX49_RS15485 | -
MNXR95191_c7 | H2O + MNXM8 + MNXM422 → 2 MNXM1 + MNXM10 + MNXM192 | cytosol_7 | - | - | -
MNXR97524_c7 | MNXM1 + MNXM10 + MNXM606 → H2O + MNXM8 + MNXM132 | cytosol_7 | - | HLX49_RS14680 | -
MNXR97512_c7 | MNXM132 + MNXM83 → MNXM11 + MNXM100 | cytosol_7 | - | HLX49_RS02140 | -
MNXR191085_c7 | MNXM83 + MNXM100 → MNXM11 + MNXM1103344 | cytosol_7 | - | HLX49_RS07180 or HLX49_RS08270 | -
MNXR115959_c7 | H2O + MNXM249 + MNXM1103344 → MNXM11 + MNXM1107744 | cytosol_7 | - | HLX49_RS14145 or HLX49_RS14140 | -
MNXR188545_c7_r | MNXM1 + MNXM11 + MNXM1103302 → H2O + MNXM1103718 | cytosol_7 | - | - | -
MNXR153302_c7 | MNXM1 + MNXM737414 + MNXM1103718 → MNXM11 + MNXM736328 | cytosol_7 | - | HLX49_RS06100 | -
MNXR97809_c7_r | MNXM1 + MNXM11 + MNXM257 → H2O + MNXM394 | cytosol_7 | - | - | -
MNXR101887_c7 | MNXM8 + MNXM394 → MNXM1 + MNXM5 + MNXM152 | cytosol_7 | - | HLX49_RS06640 | -
MNXR97804_c7_r | MNXM40333 + MNXM152 → MNXM3 + MNXM257 | cytosol_7 | - | - | -
MNXR97804_c7 | MNXM3 + MNXM257 → MNXM40333 + MNXM152 | cytosol_7 | - | - | -
MNXR159747_c7 | MNXM40333 + MNXM1093418 → MNXM1 + MNXM9 + MNXM728294 + MNXM10 | cytosol_7 | - | HLX49_RS10270 | -
MNXR100289_c7 | MNXM1 + MNXM10 + MNXM20 + MNXM37 → 2 MNXM741173 + MNXM8 | cytosol_7 | - | HLX49_RS06400 or HLX49_RS11040 | -
MNXR140043_c7 | MNXM741173 + MNXM3 + MNXM722728 → MNXM1 + MNXM9 + MNXM40333 + MNXM281 | cytosol_7 | - | HLX49_RS04560 | -
MNXR95786_c7 | 3 MNXM1 + H2O + MNXM1122 → 2 MNXM13 + 2 MNXM729302 | cytosol_7 | - | HLX49_RS09275 or HLX49_RS09835 | -
MNXR95854_c7_r | MNXM727276 + MNXM13 + MNXM726864 → MNXM1 + MNXM1105732 + MNXM727687 | cytosol_7 | - | HLX49_RS13825 | -
MNXR95618_c7 | MNXM1105732 + MNXM69 → MNXM29 + MNXM23 | cytosol_7 | - | HLX49_RS02410 and HLX49_RS02415 | -
MNXR154213_c7 | MNXM23 + MNXM1091700 → MNXM1 + MNXM1103847 + MNXM256 | cytosol_7 | - | HLX49_RS09500 or HLX49_RS09495 | -
MNXR173045_c7_r | MNXM1 + MNXM738702 + MNXM1103847 → MNXM5 + MNXM734 | cytosol_7 | - | - | -
MNXR95421_c7 | MNXM5 + MNXM664 → MNXM1 + MNXM738702 + MNXM1467 | cytosol_7 | - | HLX49_RS12280 or HLX49_RS12275 | -
MNXR95788_c7 | MNXM1 + MNXM738702 + MNXM310 → MNXM5 + MNXM1744 | cytosol_7 | - | HLX49_RS09275 | -
MNXR95746_c7 | H2O + MNXM5 + MNXM518 → 2 MNXM1 + MNXM738702 + MNXM383 | cytosol_7 | - | HLX49_RS14525 or HLX49_RS15345 | -
MNXR137141_c7 | MNXM1 + H2O + MNXM8868 → MNXM1105732 + MNXM738804 | cytosol_7 | - | HLX49_RS05375 | -
MNXR154530_c7 | H2O + MNXM8 + MNXM1105732 → MNXM1 + MNXM10 + MNXM23 + MNXM729302 | cytosol_7 | - | (HLX49_RS00320 and HLX49_RS01070 and HLX49_RS14705) or (HLX49_RS00320 and HLX49_RS01080 and HLX49_RS01070 and HLX49_RS14705) | -
MNXR100331_c7 | MNXM1 + MNXM10 + MNXM69 → MNXM8 + MNXM222 | cytosol_7 | - | (HLX49_RS00320 and HLX49_RS01070 and HLX49_RS14705) or (HLX49_RS00320 and HLX49_RS01080 and HLX49_RS01070 and HLX49_RS14705) | -
MNXR100338_c7 | MNXM735438 + MNXM222 → MNXM69 + MNXM732620 | cytosol_7 | - | (HLX49_RS00320 and HLX49_RS01070 and HLX49_RS14705) or (HLX49_RS00320 and HLX49_RS01080 and HLX49_RS01070 and HLX49_RS14705) | -
MNXR100303_c7 | MNXM1 + 2 MNXM69 → MNXM13 + MNXM475 | cytosol_7 | - | HLX49_RS03145 or HLX49_RS07325 or HLX49_RS08225 or HLX49_RS12545 or (HLX49_RS03145 and HLX49_RS08230) or (HLX49_RS11145 and HLX49_RS11140 and HLX49_RS11130 and HLX49_RS11135) | -
MNXR108106_c7_r | MNXM13 + MNXM479 → MNXM1 + MNXM153 | cytosol_7 | - | HLX49_RS07305 | -
MNXR108106_c7 | MNXM1 + MNXM153 → MNXM13 + MNXM479 | cytosol_7 | - | HLX49_RS15210 | -
MNXR191121_c7_r | MNXM738702 + MNXM20 + MNXM13 → MNXM5 + MNXM89661 | cytosol_7 | - | HLX49_RS02460 | -
MNXR95750_c7 | H2O + MNXM5 + MNXM75 → 2 MNXM1 + MNXM738702 + MNXM26 | cytosol_7 | - | HLX49_RS14525 or HLX49_RS15345 | -
MNXR95854_c7 | MNXM1 + MNXM1105732 + MNXM727687 → MNXM727276 + MNXM13 + MNXM726864 | cytosol_7 | - | HLX49_RS12070 | -
MNXR188585_c7_r | MNXM10 + MNXM13 + MNXM1104535 → MNXM727276 + MNXM8 + MNXM404 | cytosol_7 | - | HLX49_RS05990 | -
MNXR188585_c7 | MNXM727276 + MNXM8 + MNXM404 → MNXM10 + MNXM13 + MNXM1104535 | cytosol_7 | - | HLX49_RS04305 and HLX49_RS04300 | -
MNXR188212_c7 | MNXM1 + MNXM10 + MNXM1104572 → MNXM8 + MNXM1103315 | cytosol_7 | - | HLX49_RS03815 | -
MNXR190956_c7 | MNXM1103315 → H2O + MNXM1104783 | cytosol_7 | - | HLX49_RS00455 | -
MNXR135910_c7_r | MNXM1104783 → MNXM1105956 | cytosol_7 | - | - | -
MNXR135910_c7 | MNXM1105956 → MNXM1104783 | cytosol_7 | - | HLX49_RS00440 or HLX49_RS08290 | -
MNXR190956_c7_r | H2O + MNXM1104783 → MNXM1103315 | cytosol_7 | - | none (spontaneous) | -
MNXR188212_c7_r | MNXM8 + MNXM1103315 → MNXM1 + MNXM10 + MNXM1104572 | cytosol_7 | - | - | -
MNXR151627_c7 | MNXM1 + MNXM735438 + MNXM10 + MNXM735208 → H2O + MNXM8 + MNXM645 | cytosol_7 | - | HLX49_RS00440 or HLX49_RS00595 or HLX49_RS14605 | -
MNXR152601_c7 | MNXM735438 + MNXM645 → MNXM1 + MNXM730492 | cytosol_7 | - | - | -
MNXR95898_c7 | MNXM1 + MNXM738702 + MNXM1532 → MNXM5 + MNXM1178 | cytosol_7 | - | (HLX49_RS07090 and HLX49_RS16390) or (HLX49_RS06935 and HLX49_RS07090 and HLX49_RS12505) | -
MNXR96145_c7 | H2O + MNXM1178 → MNXM9 + MNXM737103 | cytosol_7 | - | HLX49_RS00130 or HLX49_RS02160 or HLX49_RS05355 or HLX49_RS10150 | -
MNXR192628_c7 | MNXM1102294 + MNXM737103 → MNXM9 + 2 H2O + MNXM1107754 | cytosol_7 | - | HLX49_RS05260 | -
MNXR192029_c7 | 2 MNXM1107754 → MNXM270 + MNXM737103 | cytosol_7 | - | HLX49_RS05260 | -
MNXR192609_c7 | MNXM3 + MNXM270 → MNXM1 + MNXM40333 + MNXM1105927 | cytosol_7 | - | HLX49_RS05260 | -
MNXR192636_c7 | H2O + MNXM1105927 → MNXM9 + MNXM270 | cytosol_7 | - | HLX49_RS08290 | -
BIOMASS_Reaction_7 | 48.6015 H2O + 0.343161 MNXM1106164 + 0.253687 MNXM142 + 0.215792 MNXM737787 + 0.295792 MNXM739527 + 0.26316 MNXM741173 + 0.137896 MNXM76 + 0.000447 MNXM5 + 0.000576 MNXM727276 + 54.1248 MNXM3 + 0.000223 MNXM1102072 + 0.612638 MNXM29 + 0.450531 MNXM1106761 + 0.001831 MNXM8 + 0.000223 MNXM1105936 + 0.000223 MNXM256 + 0.000223 MNXM270 + 0.09158 MNXM738068 + 0.26316 MNXM37 + 0.215096 MNXM1103553 + 0.241055 MNXM1108206 + 0.513689 MNXM1105732 + 0.000223 MNXM1102376 + 0.000223 MNXM1103936 + 0.0001 MNXM223 + 0.241055 MNXM1107821 + 0.221055 MNXM114 + 0.153686 MNXM738804 + 0.094738 MNXM1107769 + 0.056843 MNXM741553 + 0.026166 MNXM286 + 0.005205 MNXM128 + 0.195193 MNXM95 + 0.004338 MNXM58 + 0.0001 MNXM90960 + 0.144104 MNXM1101474 + 0.133508 MNXM1103718 + 0.005205 MNXM735978 + 0.000709 MNXM731166 + 0.006715 MNXM726711 + 0.007808 MNXM726712 + 0.000223 MNXM1102150 + 0.185265 MNXM741664 + 0.290529 MNXM728337 + 0.008675 MNXM653 + 0.000691 MNXM2255 + 0.1 MNXM739668 + 0.027017 MNXM344 + 0.027017 MNXM360 + 0.026166 MNXM394 + 0.000223 MNXM161 + 0.423162 MNXM199 + 0.000341 MNXM729215 → 53.95 MNXM1 + 53.9457 MNXM9 + 53.95 MNXM40333 + 0.773903 MNXM11 + BIOMASS | cytosol_7 | - | - | -
MNXR153008_c7 | MNXM1 + MNXM738702 + MNXM734859 → MNXM5 + MNXM740330 | cytosol_7 | - | HLX49_RS15225 | -
MNXR95754_c7 | H2O + MNXM5 + MNXM821 → 2 MNXM1 + MNXM738702 + MNXM1094052 | cytosol_7 | - | - | -
MNXR190519_c7 | MNXM727276 + MNXM3 + MNXM1094052 → MNXM11 + MNXM728294 + MNXM1106156 | cytosol_7 | - | HLX49_RS05755 or (HLX49_RS05860 and HLX49_RS09160 and HLX49_RS10575) | -
MNXR189719_c7 | H2O + MNXM1106156 + MNXM46 → MNXM1 + MNXM727276 + MNXM741276 | cytosol_7 | - | - | -
MNXR153007_c7 | MNXM1 + MNXM738702 + MNXM734859 → MNXM5 + MNXM732880 | cytosol_7 | - | HLX49_RS02180 | -
MNXR96039_c7 | MNXM9 + MNXM5 + MNXM361 → MNXM1 + MNXM738702 + MNXM1177 | cytosol_7 | - | HLX49_RS03070 or HLX49_RS09425 | -
MNXR96039_c7_r | MNXM1 + MNXM738702 + MNXM1177 → MNXM9 + MNXM5 + MNXM361 | cytosol_7 | - | HLX49_RS07475 | -
MNXR125801_c7 | MNXM23 + MNXM361 → MNXM1 + 2 H2O + MNXM807 | cytosol_7 | - | - | -
MNXR96077_c7 | MNXM1 + MNXM1108206 → MNXM13 + MNXM144 | cytosol_7 | - | HLX49_RS02860 | -
MNXR102243_c7_r | MNXM13 + MNXM172 → MNXM1 + MNXM20 | cytosol_7 | - | - | -
MNXR190722_c7 | MNXM1 + H2O + MNXM3 → MNXM729302 + MNXM1103428 | cytosol_7 | - | (HLX49_RS00320 and HLX49_RS01070 and HLX49_RS14705) or (HLX49_RS00320 and HLX49_RS01080 and HLX49_RS01070 and HLX49_RS14705) | -
MNXR190163_c7 | MNXM728294 + MNXM1103428 → MNXM40333 + MNXM1104559 | cytosol_7 | - | HLX49_RS12125 | -
MNXR190163_c7_r | MNXM40333 + MNXM1104559 → MNXM728294 + MNXM1103428 | cytosol_7 | - | HLX49_RS14235 | -
MNXR189682_c7 | MNXM1104207 + MNXM1103428 → MNXM1 + MNXM1104559 + MNXM1103302 | cytosol_7 | - | (HLX49_RS04505 and HLX49_RS07780 and HLX49_RS11760 and HLX49_RS11755) or (HLX49_RS02090 and HLX49_RS07775 and HLX49_RS07780 and HLX49_RS11760 and HLX49_RS11755) | -
MNXR190814_c7 | MNXM1 + H2O + MNXM1103302 → MNXM729302 + MNXM1104823 | cytosol_7 | - | HLX49_RS09105 | -
MNXR188529_c7 | H2O + MNXM1104823 → MNXM9 + MNXM1103104 | cytosol_7 | - | HLX49_RS02890 or HLX49_RS12730 | -
MNXR190954_c7 | MNXM1103104 + MNXM452 → MNXM1 + MNXM1104823 + MNXM572 | cytosol_7 | - | - | -
MNXR188974_c7 | MNXM3 + MNXM1104823 → MNXM40333 + MNXM1102128 | cytosol_7 | - | HLX49_RS00685 or HLX49_RS10415 | -
MNXR188728_c7 | MNXM1 + MNXM73 + MNXM1102128 → MNXM23 + MNXM1101474 | cytosol_7 | - | HLX49_RS02870 | -
MNXR190850_c7 | H2O + MNXM3 + MNXM37 + MNXM1101474 → 2 MNXM1 + MNXM9 + MNXM741173 + MNXM40333 + MNXM1103718 | cytosol_7 | - | HLX49_RS08270 or HLX49_RS12760 or HLX49_RS15520 | -
MNXR190200_c7 | MNXM1 + MNXM731668 + MNXM1103718 → MNXM11 + MNXM1104403 | cytosol_7 | - | HLX49_RS11370 | -
MNXR153150_c7 | H2O + MNXM1104403 → 2 MNXM1 + MNXM1103302 + MNXM731668 | cytosol_7 | - | HLX49_RS00260 | -
MNXR190870_c7 | MNXM3 + MNXM1103302 → MNXM40333 + MNXM1102191 | cytosol_7 | - | HLX49_RS16045 | -
MNXR146326_c7 | MNXM741334 + MNXM1102191 → H2O + MNXM729076 + MNXM411 | cytosol_7 | - | HLX49_RS03790 | -
MNXR97053_c7_r | MNXM40333 + MNXM411 → MNXM3 + MNXM266 | cytosol_7 | - | HLX49_RS15895 | -
MNXR97053_c7 | MNXM3 + MNXM266 → MNXM40333 + MNXM411 | cytosol_7 | - | HLX49_RS03675 or HLX49_RS12215 | -
MNXR159751_c7 | MNXM40333 + MNXM1093420 → MNXM1 + MNXM9 + MNXM738702 + MNXM728294 | cytosol_7 | - | HLX49_RS01990 | -
MNXR96347_c7 | 2 MNXM1 + H2O + MNXM802 → MNXM13 + MNXM729302 + MNXM144 | cytosol_7 | - | (HLX49_RS00320 and HLX49_RS01070 and HLX49_RS14705) or (HLX49_RS00320 and HLX49_RS01080 and HLX49_RS01070 and HLX49_RS14705) | -
MNXR102345_c7 | MNXM3 + MNXM144 + MNXM593 → MNXM1 + MNXM11 + MNXM728294 + MNXM734864 | cytosol_7 | - | HLX49_RS16525 | -
MNXR96880_c7 | 2 MNXM1 + MNXM735438 + MNXM735625 → 2 H2O + 2 MNXM13 + MNXM351 | cytosol_7 | - | HLX49_RS07305 | -
MNXR146109_c7 | 1.5 MNXM735438 + MNXM351 → 3 H2O + MNXM1108136 | cytosol_7 | - | HLX49_RS02425 | -
MNXR99471_c7 | MNXM1108136 + MNXM726711 → 2 MNXM1 + MNXM249 | cytosol_7 | - | HLX49_RS05705 or HLX49_RS05645 | -
MNXR155392_c7 | MNXM1 + H2O + MNXM761 → MNXM729302 + MNXM158 | cytosol_7 | - | HLX49_RS09520 | -
MNXR188712_c7 | MNXM1104056 + MNXM158 → H2O + MNXM2276 | cytosol_7 | - | HLX49_RS03675 | -
MNXR188980_c7 | MNXM1104453 + MNXM158 → MNXM11 + MNXM1104823 | cytosol_7 | - | HLX49_RS05135 | -
MNXR97814_c7_r | MNXM1 + MNXM738702 + MNXM158 → MNXM5 + MNXM506 | cytosol_7 | - | HLX49_RS03050 or HLX49_RS08410 | -
MNXR97432_c7 | H2O + MNXM506 → MNXM1 + MNXM802 | cytosol_7 | - | HLX49_RS11895 or HLX49_RS14490 | -
MNXR190856_c7 | MNXM1 + H2O + MNXM1104207 → MNXM1103104 + MNXM729302 | cytosol_7 | - | HLX49_RS01375 | -
MNXR133772_c7 | MNXM9 + MNXM1103104 → MNXM158 + MNXM1103205 | cytosol_7 | - | - | -
MNXR189820_c7 | MNXM1103205 → MNXM1104056 | cytosol_7 | - | HLX49_RS07600 or HLX49_RS09570 | -
MNXR189826_c7 | MNXM3 + MNXM1104056 → MNXM1 + MNXM728294 + MNXM1104453 | cytosol_7 | - | HLX49_RS14610 | -
MNXR145113_c7 | MNXM1104453 + MNXM733114 → MNXM11 + MNXM1101285 | cytosol_7 | - | none (spontaneous) | -
MNXR188119_c7 | MNXM3 + MNXM1101285 → MNXM40333 + MNXM1103285 | cytosol_7 | - | HLX49_RS06270 or (HLX49_RS06275 and HLX49_RS07925) | -
MNXR188099_c7 | MNXM3 + MNXM1103285 → MNXM1 + MNXM728294 + MNXM1189 | cytosol_7 | - | HLX49_RS15345 | -
MNXR188692_c7 | H2O + MNXM1189 → MNXM11 + MNXM1103285 | cytosol_7 | - | HLX49_RS01170 | -
MNXR190718_c7 | MNXM3 + MNXM1103285 → MNXM40333 + MNXM1103553 | cytosol_7 | - | HLX49_RS09035 or HLX49_RS16410 | -
MNXR192666_c7 | MNXM1101868 + MNXM1103553 + MNXM1108206 → 2 MNXM1 + MNXM9 + MNXM1103622 + MNXM1103285 | cytosol_7 | - | HLX49_RS14825 | -
MNXR146320_c7 | MNXM741334 + MNXM1103285 → H2O + MNXM729076 + MNXM436 | cytosol_7 | - | HLX49_RS03785 or HLX49_RS10080 or HLX49_RS15045 | -
MNXR153326_c7_r | MNXM40333 + MNXM436 → MNXM3 + MNXM736654 | cytosol_7 | - | HLX49_RS04760 | -
MNXR94772_c7 | MNXM3 + MNXM34739 + MNXM314 → MNXM11 + MNXM728294 + MNXM737417 | cytosol_7 | - | HLX49_RS03185 | -
MNXR190279_c7 | H2O + MNXM728294 → MNXM729302 + MNXM1101868 | cytosol_7 | - | HLX49_RS05375 | -
MNXR188247_c7 | H2O + MNXM1101868 → MNXM1104518 | cytosol_7 | - | HLX49_RS02665 | -
MNXR190625_c7_r | MNXM1103936 + MNXM1104518 → MNXM1103365 + MNXM1102376 | cytosol_7 | - | HLX49_RS01135 | -
MNXR190625_c7 | MNXM1103365 + MNXM1102376 → MNXM1103936 + MNXM1104518 | cytosol_7 | - | HLX49_RS02825 | -
MNXR191099_c7 | MNXM3 + MNXM1103936 + MNXM39 → MNXM9 + MNXM40333 + MNXM1102376 | cytosol_7 | - | HLX49_RS14585 | -
MNXR191095_c7 | H2O + MNXM1102376 → MNXM1 + MNXM1103936 + MNXM39 | cytosol_7 | - | HLX49_RS02655 or HLX49_RS04655 or HLX49_RS14750 | -
MNXR144964_c7 | MNXM1103936 + MNXM740461 → MNXM729302 + MNXM1102150 + MNXM731214 | cytosol_7 | - | HLX49_RS10275 or HLX49_RS10750 | -
MNXR188445_c7 | H2O + MNXM732866 + MNXM1102150 → MNXM1103936 + MNXM959 | cytosol_7 | - | HLX49_RS06425 | -
MNXR157527_c7 | MNXM1103936 + MNXM1093006 → MNXM729302 + MNXM1102150 + MNXM1093007 | cytosol_7 | - | HLX49_RS10275 or HLX49_RS10750 | -
MNXR157528_c7 | MNXM8 + MNXM1093007 → MNXM1 + MNXM10 + MNXM1093008 | cytosol_7 | - | HLX49_RS10275 | -
MNXR157526_c7 | MNXM1 + MNXM29 + MNXM1093008 → MNXM13 + MNXM1093006 | cytosol_7 | - | HLX49_RS09340 | -
MNXR157528_c7_r | MNXM1 + MNXM10 + MNXM1093008 → MNXM8 + MNXM1093007 | cytosol_7 | - | - | -
MNXR190509_c7 | MNXM727276 + MNXM8 + MNXM75 → MNXM1 + MNXM1104266 + MNXM10 | cytosol_7 | - | HLX49_RS06015 or HLX49_RS10455 or HLX49_RS10345 or (HLX49_RS00195 and HLX49_RS00190) | -